modelSCE_Glucoseoxidase (edkerk/pcSecYeastSpecies): Reactions with no subsystem (part 58 of 128)
Organism: Saccharomyces cerevisiae S288C
21269 reactions and 874 genes.

- YLR430W_peptide → YLR430W_folding in the nucleus. YLR430W folding into n, no gene assigned.
- YLR430W_folding → YLR430W_misfolding in the nucleus. YLR430W Misfolding, no gene assigned.
- YLR430W_misfolding → YLR430W_subunit in the nucleus. YLR430W Misfolding, no gene assigned.
- YLR449W_peptide → YLR449W_folding in the nucleus. YLR449W folding into n, no gene assigned.
- YLR449W_folding → YLR449W_misfolding in the nucleus. YLR449W Misfolding, no gene assigned.
- YLR449W_misfolding → YLR449W_subunit in the nucleus. YLR449W Misfolding, no gene assigned.
- YML074C_peptide → YML074C_folding in the nucleus. YML074C folding into n, no gene assigned.
- YML074C_folding → YML074C_misfolding in the nucleus. YML074C Misfolding, no gene assigned.
- YML074C_misfolding → YML074C_subunit in the nucleus. YML074C Misfolding, no gene assigned.
- YML093W_peptide → YML093W_folding in the nucleus. YML093W folding into n, no gene assigned.
- YML093W_folding → YML093W_misfolding in the nucleus. YML093W Misfolding, no gene assigned.
- YML093W_misfolding → YML093W_subunit in the nucleus. YML093W Misfolding, no gene assigned.
- YMR049C_peptide → YMR049C_folding in the nucleus. YMR049C folding into n, no gene assigned.
- YMR049C_folding → YMR049C_misfolding in the nucleus. YMR049C Misfolding, no gene assigned.
- YMR049C_misfolding → YMR049C_subunit in the nucleus. YMR049C Misfolding, no gene assigned.
- YMR093W_peptide → YMR093W_folding in the nucleus. YMR093W folding into n, no gene assigned.
- YMR093W_folding → YMR093W_misfolding in the nucleus. YMR093W Misfolding, no gene assigned.
- YMR093W_misfolding → YMR093W_subunit in the nucleus. YMR093W Misfolding, no gene assigned.
- YMR128W_peptide → YMR128W_folding in the nucleus. YMR128W folding into n, no gene assigned.
- YMR128W_folding → YMR128W_misfolding in the nucleus. YMR128W Misfolding, no gene assigned.
- YMR128W_misfolding → YMR128W_subunit in the nucleus. YMR128W Misfolding, no gene assigned.
- YMR229C_peptide → YMR229C_folding in the nucleus. YMR229C folding into n, no gene assigned.
- YMR229C_folding → YMR229C_misfolding in the nucleus. YMR229C Misfolding, no gene assigned.
- YMR229C_misfolding → YMR229C_subunit in the nucleus. YMR229C Misfolding, no gene assigned.
- YMR290C_peptide → YMR290C_folding in the nucleus. YMR290C folding into n, no gene assigned.
- YMR290C_folding → YMR290C_misfolding in the nucleus. YMR290C Misfolding, no gene assigned.
- YMR290C_misfolding → YMR290C_subunit in the nucleus. YMR290C Misfolding, no gene assigned.
- YNL002C_peptide → YNL002C_folding in the nucleus. YNL002C folding into n, no gene assigned.
- YNL002C_folding → YNL002C_misfolding in the nucleus. YNL002C Misfolding, no gene assigned.
- YNL002C_misfolding → YNL002C_subunit in the nucleus. YNL002C Misfolding, no gene assigned.
- YNL061W_peptide → YNL061W_folding in the nucleus. YNL061W folding into n, no gene assigned.
- YNL061W_folding → YNL061W_misfolding in the nucleus. YNL061W Misfolding, no gene assigned.
- YNL061W_misfolding → YNL061W_subunit in the nucleus. YNL061W Misfolding, no gene assigned.
- YNL075W_peptide → YNL075W_folding in the nucleus. YNL075W folding into n, no gene assigned.
- YNL075W_folding → YNL075W_misfolding in the nucleus. YNL075W Misfolding, no gene assigned.
- YNL075W_misfolding → YNL075W_subunit in the nucleus. YNL075W Misfolding, no gene assigned.
- YNL182C_peptide → YNL182C_folding in the nucleus. YNL182C folding into n, no gene assigned.
- YNL182C_folding → YNL182C_misfolding in the nucleus. YNL182C Misfolding, no gene assigned.
- YNL182C_misfolding → YNL182C_subunit in the nucleus. YNL182C Misfolding, no gene assigned.
- YNL227C_peptide → YNL227C_folding in the nucleus. YNL227C folding into n, no gene assigned.
- YNL227C_folding → YNL227C_misfolding in the nucleus. YNL227C Misfolding, no gene assigned.
- YNL227C_misfolding → YNL227C_subunit in the nucleus. YNL227C Misfolding, no gene assigned.
- YNR038W_peptide → YNR038W_folding in the nucleus. YNR038W folding into n, no gene assigned.
- YNR038W_folding → YNR038W_misfolding in the nucleus. YNR038W Misfolding, no gene assigned.
- YNR038W_misfolding → YNR038W_subunit in the nucleus. YNR038W Misfolding, no gene assigned.
- YNR053C_peptide → YNR053C_folding in the nucleus. YNR053C folding into n, no gene assigned.
- YNR053C_folding → YNR053C_misfolding in the nucleus. YNR053C Misfolding, no gene assigned.
- YNR053C_misfolding → YNR053C_subunit in the nucleus. YNR053C Misfolding, no gene assigned.
- YNR054C_peptide → YNR054C_folding in the nucleus. YNR054C folding into n, no gene assigned.
- YNR054C_folding → YNR054C_misfolding in the nucleus. YNR054C Misfolding, no gene assigned.
- YNR054C_misfolding → YNR054C_subunit in the nucleus. YNR054C Misfolding, no gene assigned.
- YOL010W_peptide → YOL010W_folding in the nucleus. YOL010W folding into n, no gene assigned.
- YOL010W_folding → YOL010W_misfolding in the nucleus. YOL010W Misfolding, no gene assigned.
- YOL010W_misfolding → YOL010W_subunit in the nucleus. YOL010W Misfolding, no gene assigned.
- YOL041C_peptide → YOL041C_folding in the nucleus. YOL041C folding into n, no gene assigned.
- YOL041C_folding → YOL041C_misfolding in the nucleus. YOL041C Misfolding, no gene assigned.
- YOL041C_misfolding → YOL041C_subunit in the nucleus. YOL041C Misfolding, no gene assigned.
- YOL077C_peptide → YOL077C_folding in the nucleus. YOL077C folding into n, no gene assigned.
- YOL077C_folding → YOL077C_misfolding in the nucleus. YOL077C Misfolding, no gene assigned.
- YOL077C_misfolding → YOL077C_subunit in the nucleus. YOL077C Misfolding, no gene assigned.
- YOL144W_peptide → YOL144W_folding in the nucleus. YOL144W folding into n, no gene assigned.
- YOL144W_folding → YOL144W_misfolding in the nucleus. YOL144W Misfolding, no gene assigned.
- YOL144W_misfolding → YOL144W_subunit in the nucleus. YOL144W Misfolding, no gene assigned.
- YOR004W_peptide → YOR004W_folding in the mitochondrion. YOR004W folding into m, no gene assigned.
- YOR004W_folding → YOR004W_misfolding in the mitochondrion. YOR004W Misfolding, no gene assigned.
- YOR004W_misfolding → YOR004W_subunit in the mitochondrion. YOR004W Misfolding, no gene assigned.
- YOR048C_peptide → YOR048C_folding in the nucleus. YOR048C folding into n, no gene assigned.
- YOR048C_folding → YOR048C_misfolding in the nucleus. YOR048C Misfolding, no gene assigned.
- YOR048C_misfolding → YOR048C_subunit in the nucleus. YOR048C Misfolding, no gene assigned.
- YOR078W_peptide → YOR078W_folding in the nucleus. YOR078W folding into n, no gene assigned.
- YOR078W_folding → YOR078W_misfolding in the nucleus. YOR078W Misfolding, no gene assigned.
- YOR078W_misfolding → YOR078W_subunit in the nucleus. YOR078W Misfolding, no gene assigned.
- YOR206W_peptide → YOR206W_folding in the nucleus. YOR206W folding into n, no gene assigned.
- YOR206W_folding → YOR206W_misfolding in the nucleus. YOR206W Misfolding, no gene assigned.
- YOR206W_misfolding → YOR206W_subunit in the nucleus. YOR206W Misfolding, no gene assigned.
- YOR272W_peptide → YOR272W_folding in the nucleus. YOR272W folding into n, no gene assigned.
- YOR272W_folding → YOR272W_misfolding in the nucleus. YOR272W Misfolding, no gene assigned.
- YOR272W_misfolding → YOR272W_subunit in the nucleus. YOR272W Misfolding, no gene assigned.
- YOR287C_peptide → YOR287C_folding in the nucleus. YOR287C folding into n, no gene assigned.
- YOR287C_folding → YOR287C_misfolding in the nucleus. YOR287C Misfolding, no gene assigned.
- YOR287C_misfolding → YOR287C_subunit in the nucleus. YOR287C Misfolding, no gene assigned.
- YOR294W_peptide → YOR294W_folding in the nucleus. YOR294W folding into n, no gene assigned.
- YOR294W_folding → YOR294W_misfolding in the nucleus. YOR294W Misfolding, no gene assigned.
- YOR294W_misfolding → YOR294W_subunit in the nucleus. YOR294W Misfolding, no gene assigned.
- YOR310C_peptide → YOR310C_folding in the nucleus. YOR310C folding into n, no gene assigned.
- YOR310C_folding → YOR310C_misfolding in the nucleus. YOR310C Misfolding, no gene assigned.
- YOR310C_misfolding → YOR310C_subunit in the nucleus. YOR310C Misfolding, no gene assigned.
- YPL043W_peptide → YPL043W_folding in the nucleus. YPL043W folding into n, no gene assigned.
- YPL043W_folding → YPL043W_misfolding in the nucleus. YPL043W Misfolding, no gene assigned.
- YPL043W_misfolding → YPL043W_subunit in the nucleus. YPL043W Misfolding, no gene assigned.
- YPL093W_peptide → YPL093W_folding in the nucleus. YPL093W folding into n, no gene assigned.
- YPL093W_folding → YPL093W_misfolding in the nucleus. YPL093W Misfolding, no gene assigned.
- YPL093W_misfolding → YPL093W_subunit in the nucleus. YPL093W Misfolding, no gene assigned.
- YPL126W_peptide → YPL126W_folding in the nucleus. YPL126W folding into n, no gene assigned.
- YPL126W_folding → YPL126W_misfolding in the nucleus. YPL126W Misfolding, no gene assigned.
- YPL126W_misfolding → YPL126W_subunit in the nucleus. YPL126W Misfolding, no gene assigned.
- YPL146C_peptide → YPL146C_folding in the nucleus. YPL146C folding into n, no gene assigned.
- YPL146C_folding → YPL146C_misfolding in the nucleus. YPL146C Misfolding, no gene assigned.
- YPL146C_misfolding → YPL146C_subunit in the nucleus. YPL146C Misfolding, no gene assigned.
- YPR112C_peptide → YPR112C_folding in the nucleus. YPR112C folding into n, no gene assigned.
- YPR112C_folding → YPR112C_misfolding in the nucleus. YPR112C Misfolding, no gene assigned.
- YPR112C_misfolding → YPR112C_subunit in the nucleus. YPR112C Misfolding, no gene assigned.
- YPR137W_peptide → YPR137W_folding in the nucleus. YPR137W folding into n, no gene assigned.
- YPR137W_folding → YPR137W_misfolding in the nucleus. YPR137W Misfolding, no gene assigned.
- YPR137W_misfolding → YPR137W_subunit in the nucleus. YPR137W Misfolding, no gene assigned.
- YPR143W_peptide → YPR143W_folding in the nucleus. YPR143W folding into n, no gene assigned.
- YPR143W_folding → YPR143W_misfolding in the nucleus. YPR143W Misfolding, no gene assigned.
- YPR143W_misfolding → YPR143W_subunit in the nucleus. YPR143W Misfolding, no gene assigned.
- YPR144C_peptide → YPR144C_folding in the nucleus. YPR144C folding into n, no gene assigned.
- YPR144C_folding → YPR144C_misfolding in the nucleus. YPR144C Misfolding, no gene assigned.
- YPR144C_misfolding → YPR144C_subunit in the nucleus. YPR144C Misfolding, no gene assigned.
- 397 H2O + 397 ATP + YAL025C_subunit → 397 H+ + 397 phosphate + 45 L-glutamate + 7 L-methionine + 21 L-alanine + 14 L-glutamine + 397 ADP + 22 L-aspartate + 11 L-glycine + 20 L-arginine + 14 L-asparagine + 23 L-serine + 6 L-cysteine + 7 L-histidine + 10 L-isoleucine + 7 L-proline + 11 L-threonine + 6 L-tryptophan + 10 L-tyrosine + 18 L-leucine + 32 L-lysine + 5 L-phenylalanine + 18 L-valine in the cytoplasm. r_YAL025C_subunit_degradation, no gene assigned.
- 1004 H2O + 1004 ATP + YBR142W_subunit → 1004 H+ + 1004 phosphate + 51 L-glutamate + 12 L-methionine + 31 L-alanine + 32 L-glutamine + 1004 ADP + 60 L-aspartate + 36 L-glycine + 35 L-arginine + 47 L-asparagine + 74 L-serine + 5 L-cysteine + 15 L-histidine + 57 L-isoleucine + 30 L-proline + 42 L-threonine + 5 L-tryptophan + 12 L-tyrosine + 81 L-leucine + 81 L-lysine + 23 L-phenylalanine + 45 L-valine in the cytoplasm. r_YBR142W_subunit_degradation, no gene assigned.
- 627 H2O + 627 ATP + YBR247C_subunit → 627 H+ + 627 phosphate + 49 L-glutamate + 8 L-methionine + 39 L-alanine + 19 L-glutamine + 627 ADP + 42 L-aspartate + 20 L-glycine + 24 L-arginine + 21 L-asparagine + 34 L-serine + 2 L-cysteine + 9 L-histidine + 27 L-isoleucine + 18 L-proline + 22 L-threonine + 4 L-tryptophan + 17 L-tyrosine + 43 L-leucine + 38 L-lysine + 23 L-phenylalanine + 25 L-valine in the cytoplasm. r_YBR247C_subunit_degradation, no gene assigned.
- 386 H2O + 386 ATP + YCL031C_subunit → 386 H+ + 386 phosphate + 21 L-glutamate + 8 L-methionine + 16 L-alanine + 11 L-glutamine + 386 ADP + 18 L-aspartate + 7 L-glycine + 10 L-arginine + 22 L-asparagine + 23 L-serine + 3 L-cysteine + 11 L-histidine + 15 L-isoleucine + 11 L-proline + 14 L-threonine + 2 L-tryptophan + 9 L-tyrosine + 28 L-leucine + 35 L-lysine + 18 L-phenylalanine + 16 L-valine in the cytoplasm. r_YCL031C_subunit_degradation, no gene assigned.
- 1093 H2O + 1093 ATP + YCL054W_subunit → 1093 H+ + 1093 phosphate + 82 L-glutamate + 26 L-methionine + 53 L-alanine + 29 L-glutamine + 1093 ADP + 73 L-aspartate + 43 L-glycine + 46 L-arginine + 43 L-asparagine + 46 L-serine + 6 L-cysteine + 13 L-histidine + 52 L-isoleucine + 25 L-proline + 37 L-threonine + 8 L-tryptophan + 17 L-tyrosine + 61 L-leucine + 112 L-lysine + 26 L-phenylalanine + 44 L-valine in the cytoplasm. r_YCL054W_subunit_degradation, no gene assigned.
- 410 H2O + 410 ATP + YCL059C_subunit → 410 H+ + 410 phosphate + 31 L-glutamate + 11 L-methionine + 18 L-alanine + 11 L-glutamine + 410 ADP + 18 L-aspartate + 9 L-glycine + 23 L-arginine + 16 L-asparagine + 11 L-serine + 4 L-cysteine + 4 L-histidine + 19 L-isoleucine + 18 L-proline + 14 L-threonine + 4 L-tryptophan + 8 L-tyrosine + 25 L-leucine + 40 L-lysine + 13 L-phenylalanine + 20 L-valine in the cytoplasm. r_YCL059C_subunit_degradation, no gene assigned.
- 1199 H2O + 1199 ATP + YCR057C_subunit → 1199 H+ + 1199 phosphate + 61 L-glutamate + 14 L-methionine + 58 L-alanine + 34 L-glutamine + 1199 ADP + 75 L-aspartate + 53 L-glycine + 44 L-arginine + 54 L-asparagine + 86 L-serine + 8 L-cysteine + 18 L-histidine + 55 L-isoleucine + 25 L-proline + 52 L-threonine + 14 L-tryptophan + 22 L-tyrosine + 75 L-leucine + 52 L-lysine + 60 L-phenylalanine + 64 L-valine in the cytoplasm. r_YCR057C_subunit_degradation, no gene assigned.
- 669 H2O + 669 ATP + YCR072C_subunit → 669 H+ + 669 phosphate + 15 L-glutamate + 11 L-methionine + 27 L-alanine + 15 L-glutamine + 669 ADP + 36 L-aspartate + 37 L-glycine + 23 L-arginine + 19 L-asparagine + 55 L-serine + 12 L-cysteine + 17 L-histidine + 28 L-isoleucine + 26 L-proline + 39 L-threonine + 16 L-tryptophan + 13 L-tyrosine + 39 L-leucine + 41 L-lysine + 10 L-phenylalanine + 37 L-valine in the cytoplasm. r_YCR072C_subunit_degradation, no gene assigned.
- 425 H2O + 425 ATP + YDL014W_subunit → 425 H+ + 425 phosphate + 20 L-glutamate + 9 L-methionine + 25 L-alanine + 6 L-glutamine + 425 ADP + 12 L-aspartate + 62 L-glycine + 35 L-arginine + 5 L-asparagine + 24 L-serine + 3 L-cysteine + 7 L-histidine + 18 L-isoleucine + 16 L-proline + 6 L-threonine + L-tryptophan + 8 L-tyrosine + 16 L-leucine + 18 L-lysine + 10 L-phenylalanine + 27 L-valine in the cytoplasm. r_YDL014W_subunit_degradation, no gene assigned.
- 1293 H2O + 1293 ATP + YDL031W_subunit → 1293 H+ + 1293 phosphate + 76 L-glutamate + 24 L-methionine + 72 L-alanine + 43 L-glutamine + 1293 ADP + 73 L-aspartate + 53 L-glycine + 59 L-arginine + 57 L-asparagine + 71 L-serine + 2 L-cysteine + 12 L-histidine + 48 L-isoleucine + 39 L-proline + 44 L-threonine + 5 L-tryptophan + 27 L-tyrosine + 93 L-leucine + 109 L-lysine + 41 L-phenylalanine + 48 L-valine in the cytoplasm. r_YDL031W_subunit_degradation, no gene assigned.
- 1053 H2O + 1053 ATP + YDL148C_subunit → 1053 H+ + 1053 phosphate + 87 L-glutamate + 21 L-methionine + 47 L-alanine + 40 L-glutamine + 1053 ADP + 62 L-aspartate + 31 L-glycine + 50 L-arginine + 45 L-asparagine + 46 L-serine + 3 L-cysteine + 13 L-histidine + 52 L-isoleucine + 26 L-proline + 32 L-threonine + 2 L-tryptophan + 20 L-tyrosine + 72 L-leucine + 98 L-lysine + 35 L-phenylalanine + 29 L-valine in the cytoplasm. r_YDL148C_subunit_degradation, no gene assigned.
- 793 H2O + 793 ATP + YDL153C_subunit → 793 H+ + 793 phosphate + 93 L-glutamate + 12 L-methionine + 37 L-alanine + 24 L-glutamine + 793 ADP + 65 L-aspartate + 35 L-glycine + 32 L-arginine + 35 L-asparagine + 41 L-serine + L-cysteine + 8 L-histidine + 24 L-isoleucine + 11 L-proline + 24 L-threonine + 3 L-tryptophan + 19 L-tyrosine + 43 L-leucine + 65 L-lysine + 19 L-phenylalanine + 20 L-valine in the cytoplasm. r_YDL153C_subunit_degradation, no gene assigned.
- 292 H2O + 292 ATP + YDL213C_subunit → 292 H+ + 292 phosphate + 18 L-glutamate + 4 L-methionine + 15 L-alanine + 12 L-glutamine + 292 ADP + 15 L-aspartate + 21 L-glycine + 17 L-arginine + 13 L-asparagine + 8 L-serine + 3 L-histidine + 11 L-isoleucine + 8 L-proline + 12 L-threonine + 17 L-leucine + 38 L-lysine + 6 L-phenylalanine + 8 L-valine in the cytoplasm. r_YDL213C_subunit_degradation, no gene assigned.
- 518 H2O + 518 ATP + YDR021W_subunit → 518 H+ + 518 phosphate + 20 L-glutamate + 14 L-methionine + 21 L-alanine + 24 L-glutamine + 518 ADP + 29 L-aspartate + 22 L-glycine + 19 L-arginine + 17 L-asparagine + 27 L-serine + 5 L-cysteine + 4 L-histidine + 34 L-isoleucine + 8 L-proline + 22 L-threonine + 3 L-tryptophan + 9 L-tyrosine + 36 L-leucine + 39 L-lysine + 17 L-phenylalanine + 30 L-valine in the cytoplasm. r_YDR021W_subunit_degradation, no gene assigned.
- 1332 H2O + 1332 ATP + YDR060W_subunit → 1332 H+ + 1332 phosphate + 97 L-glutamate + 12 L-methionine + 56 L-alanine + 45 L-glutamine + 1332 ADP + 96 L-aspartate + 37 L-glycine + 31 L-arginine + 65 L-asparagine + 100 L-serine + 2 L-cysteine + 17 L-histidine + 52 L-isoleucine + 28 L-proline + 51 L-threonine + 5 L-tryptophan + 31 L-tyrosine + 96 L-leucine + 108 L-lysine + 46 L-phenylalanine + 51 L-valine in the cytoplasm. r_YDR060W_subunit_degradation, no gene assigned.
- 361 H2O + 361 ATP + YDR087C_subunit → 361 H+ + 361 phosphate + 31 L-glutamate + 5 L-methionine + 12 L-alanine + 9 L-glutamine + 361 ADP + 23 L-aspartate + 9 L-glycine + 16 L-arginine + 16 L-asparagine + 17 L-serine + L-cysteine + 3 L-histidine + 15 L-isoleucine + 7 L-proline + 10 L-threonine + 9 L-tryptophan + 10 L-tyrosine + 31 L-leucine + 29 L-lysine + 14 L-phenylalanine + 12 L-valine in the cytoplasm. r_YDR087C_subunit_degradation, no gene assigned.
- 588 H2O + 588 ATP + YDR312W_subunit → 588 H+ + 588 phosphate + 43 L-glutamate + 13 L-methionine + 20 L-alanine + 22 L-glutamine + 588 ADP + 32 L-aspartate + 18 L-glycine + 31 L-arginine + 21 L-asparagine + 37 L-serine + 2 L-cysteine + 12 L-histidine + 25 L-isoleucine + 20 L-proline + 21 L-threonine + 5 L-tyrosine + 37 L-leucine + 52 L-lysine + 13 L-phenylalanine + 30 L-valine in the cytoplasm. r_YDR312W_subunit_degradation, no gene assigned.
- 1008 H2O + 1008 ATP + YDR324C_subunit → 1008 H+ + 1008 phosphate + 45 L-glutamate + 13 L-methionine + 25 L-alanine + 25 L-glutamine + 1008 ADP + 57 L-aspartate + 38 L-glycine + 37 L-arginine + 62 L-asparagine + 78 L-serine + 13 L-cysteine + 12 L-histidine + 56 L-isoleucine + 20 L-proline + 49 L-threonine + 17 L-tryptophan + 10 L-tyrosine + 69 L-leucine + 59 L-lysine + 32 L-phenylalanine + 60 L-valine in the cytoplasm. r_YDR324C_subunit_degradation, no gene assigned.
- 245 H2O + 245 ATP + YDR339C_subunit → 245 H+ + 245 phosphate + 6 L-glutamate + 6 L-methionine + 11 L-alanine + 9 L-glutamine + 245 ADP + 11 L-aspartate + 9 L-glycine + 12 L-arginine + 9 L-asparagine + 6 L-serine + 6 L-cysteine + 4 L-histidine + 15 L-isoleucine + 10 L-proline + 9 L-threonine + 6 L-tyrosine + 19 L-leucine + 24 L-lysine + 6 L-phenylalanine + 12 L-valine in the cytoplasm. r_YDR339C_subunit_degradation, no gene assigned.
- 816 H2O + 816 ATP + YDR365C_subunit → 816 H+ + 816 phosphate + 76 L-glutamate + 13 L-methionine + 30 L-alanine + 17 L-glutamine + 816 ADP + 70 L-aspartate + 26 L-glycine + 30 L-arginine + 35 L-asparagine + 50 L-serine + 3 L-cysteine + 9 L-histidine + 24 L-isoleucine + 18 L-proline + 31 L-threonine + 2 L-tryptophan + 17 L-tyrosine + 30 L-leucine + 90 L-lysine + 24 L-phenylalanine + 34 L-valine in the cytoplasm. r_YDR365C_subunit_degradation, no gene assigned.
- 305 H2O + 305 ATP + YDR412W_subunit → 305 H+ + 305 phosphate + 27 L-glutamate + 3 L-methionine + 11 L-alanine + 14 L-glutamine + 305 ADP + 19 L-aspartate + 7 L-glycine + 19 L-arginine + 16 L-asparagine + 10 L-serine + 3 L-histidine + 10 L-isoleucine + 3 L-proline + 14 L-threonine + L-tryptophan + 6 L-tyrosine + 18 L-leucine + 36 L-lysine + 9 L-phenylalanine + 10 L-valine in the cytoplasm. r_YDR412W_subunit_degradation, no gene assigned.
- 572 H2O + 572 ATP + YDR449C_subunit → 572 H+ + 572 phosphate + 28 L-glutamate + 15 L-methionine + 14 L-alanine + 18 L-glutamine + 572 ADP + 30 L-aspartate + 12 L-glycine + 22 L-arginine + 36 L-asparagine + 28 L-serine + 5 L-cysteine + 8 L-histidine + 33 L-isoleucine + 12 L-proline + 15 L-threonine + 5 L-tryptophan + 29 L-tyrosine + 51 L-leucine + 47 L-lysine + 16 L-phenylalanine + 17 L-valine in the cytoplasm. r_YDR449C_subunit_degradation, no gene assigned.
- 852 H2O + 852 ATP + YDR496C_subunit → 852 H+ + 852 phosphate + 69 L-glutamate + 8 L-methionine + 35 L-alanine + 26 L-glutamine + 852 ADP + 38 L-aspartate + 29 L-glycine + 31 L-arginine + 28 L-asparagine + 55 L-serine + 5 L-cysteine + 17 L-histidine + 46 L-isoleucine + 15 L-proline + 32 L-threonine + 6 L-tryptophan + 18 L-tyrosine + 74 L-leucine + 71 L-lysine + 20 L-phenylalanine + 34 L-valine in the cytoplasm. r_YDR496C_subunit_degradation, no gene assigned.
- 163 H2O + 163 ATP + YEL026W_subunit → 163 H+ + 163 phosphate + 6 L-glutamate + 3 L-methionine + 18 L-alanine + 6 L-glutamine + 163 ADP + 6 L-aspartate + 4 L-glycine + 5 L-arginine + 6 L-asparagine + 6 L-serine + 3 L-cysteine + L-histidine + 12 L-isoleucine + 8 L-proline + 7 L-threonine + 2 L-tyrosine + 14 L-leucine + 8 L-lysine + 3 L-phenylalanine + 9 L-valine in the cytoplasm. r_YEL026W_subunit_degradation, no gene assigned.
- 1328 H2O + 1328 ATP + YEL055C_subunit → 1328 H+ + 1328 phosphate + 89 L-glutamate + 26 L-methionine + 47 L-alanine + 30 L-glutamine + 1328 ADP + 72 L-aspartate + 48 L-glycine + 31 L-arginine + 60 L-asparagine + 86 L-serine + 14 L-cysteine + 15 L-histidine + 66 L-isoleucine + 28 L-proline + 44 L-threonine + 11 L-tryptophan + 17 L-tyrosine + 144 L-leucine + 99 L-lysine + 47 L-phenylalanine + 49 L-valine in the cytoplasm. r_YEL055C_subunit_degradation, no gene assigned.
- 300 H2O + 300 ATP + YER002W_subunit → 300 H+ + 300 phosphate + 25 L-glutamate + 5 L-methionine + 14 L-alanine + 9 L-glutamine + 300 ADP + 20 L-aspartate + 12 L-glycine + 20 L-arginine + 14 L-asparagine + 11 L-serine + L-histidine + 11 L-isoleucine + 6 L-proline + 9 L-threonine + 3 L-tryptophan + 7 L-tyrosine + 16 L-leucine + 32 L-lysine + 3 L-phenylalanine + 14 L-valine in the cytoplasm. r_YER002W_subunit_degradation, no gene assigned.
- 676 H2O + 676 ATP + YER006W_subunit → 676 H+ + 676 phosphate + 40 L-glutamate + 10 L-methionine + 48 L-alanine + 16 L-glutamine + 676 ADP + 37 L-aspartate + 27 L-glycine + 29 L-arginine + 24 L-asparagine + 46 L-serine + 2 L-cysteine + 6 L-histidine + 31 L-isoleucine + 22 L-proline + 22 L-threonine + 5 L-tryptophan + 11 L-tyrosine + 49 L-leucine + 55 L-lysine + 11 L-phenylalanine + 30 L-valine in the cytoplasm. r_YER006W_subunit_degradation, no gene assigned.
- 720 H2O + 720 ATP + YER082C_subunit → 720 H+ + 720 phosphate + 33 L-glutamate + 12 L-methionine + 36 L-alanine + 24 L-glutamine + 720 ADP + 29 L-aspartate + 38 L-glycine + 28 L-arginine + 36 L-asparagine + 39 L-serine + 2 L-cysteine + 22 L-histidine + 23 L-isoleucine + 23 L-proline + 37 L-threonine + 6 L-tryptophan + 17 L-tyrosine + 56 L-leucine + 52 L-lysine + 15 L-phenylalanine + 27 L-valine in the cytoplasm. r_YER082C_subunit_degradation, no gene assigned.
- 339 H2O + 339 ATP + YER126C_subunit → 339 H+ + 339 phosphate + 19 L-glutamate + 8 L-methionine + 15 L-alanine + 11 L-glutamine + 339 ADP + 9 L-aspartate + 17 L-glycine + 20 L-arginine + 8 L-asparagine + 17 L-serine + L-cysteine + 7 L-histidine + 14 L-isoleucine + 12 L-proline + 15 L-threonine + 3 L-tryptophan + 5 L-tyrosine + 17 L-leucine + 37 L-lysine + 6 L-phenylalanine + 21 L-valine in the cytoplasm. r_YER126C_subunit_degradation, no gene assigned.
- 464 H2O + 464 ATP + YER127W_subunit → 464 H+ + 464 phosphate + 38 L-glutamate + 9 L-methionine + 24 L-alanine + 11 L-glutamine + 464 ADP + 27 L-aspartate + 18 L-glycine + 31 L-arginine + 22 L-asparagine + 35 L-serine + L-cysteine + 7 L-histidine + 17 L-isoleucine + 10 L-proline + 17 L-threonine + 2 L-tryptophan + 10 L-tyrosine + 28 L-leucine + 32 L-lysine + 7 L-phenylalanine + 12 L-valine in the cytoplasm. r_YER127W_subunit_degradation, no gene assigned.
- 787 H2O + 787 ATP + YFL002C_subunit → 787 H+ + 787 phosphate + 45 L-glutamate + 16 L-methionine + 31 L-alanine + 17 L-glutamine + 787 ADP + 36 L-aspartate + 26 L-glycine + 35 L-arginine + 31 L-asparagine + 41 L-serine + 6 L-cysteine + 6 L-histidine + 36 L-isoleucine + 24 L-proline + 37 L-threonine + 6 L-tryptophan + 16 L-tyrosine + 64 L-leucine + 59 L-lysine + 31 L-phenylalanine + 44 L-valine in the cytoplasm. r_YFL002C_subunit_degradation, no gene assigned.
- 265 H2O + 265 ATP + YFR001W_subunit → 265 H+ + 265 phosphate + 19 L-glutamate + 3 L-methionine + 16 L-alanine + 8 L-glutamine + 265 ADP + 11 L-aspartate + 7 L-glycine + 20 L-arginine + 8 L-asparagine + 13 L-serine + L-histidine + 11 L-isoleucine + 7 L-proline + 9 L-threonine + 3 L-tyrosine + 16 L-leucine + 41 L-lysine + 3 L-phenylalanine + 9 L-valine in the cytoplasm. r_YFR001W_subunit_degradation, no gene assigned.
- 156 H2O + 156 ATP + YGL029W_subunit → 156 H+ + 156 phosphate + 18 L-glutamate + 5 L-methionine + 11 L-alanine + 4 L-glutamine + 156 ADP + 2 L-aspartate + 3 L-glycine + 15 L-arginine + 4 L-asparagine + 4 L-serine + L-histidine + L-isoleucine + 2 L-proline + 5 L-threonine + 2 L-tryptophan + L-tyrosine + 9 L-leucine + 27 L-lysine + L-phenylalanine + 6 L-valine in the cytoplasm. r_YGL029W_subunit_degradation, no gene assigned.
- 679 H2O + 679 ATP + YGL078C_subunit → 679 H+ + 679 phosphate + 44 L-glutamate + 7 L-methionine + 33 L-alanine + 23 L-glutamine + 679 ADP + 32 L-aspartate + 29 L-glycine + 20 L-arginine + 20 L-asparagine + 30 L-serine + 3 L-cysteine + 11 L-histidine + 27 L-isoleucine + 22 L-proline + 31 L-threonine + 2 L-tryptophan + 13 L-tyrosine + 49 L-leucine + 69 L-lysine + 17 L-phenylalanine + 42 L-valine in the cytoplasm. r_YGL078C_subunit_degradation, no gene assigned.
- 601 H2O + 601 ATP + YGL111W_subunit → 601 H+ + 601 phosphate + 33 L-glutamate + 10 L-methionine + 26 L-alanine + 13 L-glutamine + 601 ADP + 34 L-aspartate + 27 L-glycine + 16 L-arginine + 20 L-asparagine + 41 L-serine + 3 L-cysteine + 8 L-histidine + 26 L-isoleucine + 15 L-proline + 20 L-threonine + 5 L-tryptophan + 11 L-tyrosine + 49 L-leucine + 52 L-lysine + 19 L-phenylalanine + 36 L-valine in the cytoplasm. r_YGL111W_subunit_degradation, no gene assigned.
- 997 H2O + 997 ATP + YGL120C_subunit → 997 H+ + 997 phosphate + 66 L-glutamate + 19 L-methionine + 50 L-alanine + 33 L-glutamine + 997 ADP + 46 L-aspartate + 38 L-glycine + 48 L-arginine + 28 L-asparagine + 48 L-serine + 7 L-cysteine + 22 L-histidine + 46 L-isoleucine + 42 L-proline + 38 L-threonine + 3 L-tryptophan + 30 L-tyrosine + 77 L-leucine + 51 L-lysine + 30 L-phenylalanine + 46 L-valine in the cytoplasm. r_YGL120C_subunit_degradation, no gene assigned.
- 733 H2O + 733 ATP + YGL171W_subunit → 733 H+ + 733 phosphate + 43 L-glutamate + 12 L-methionine + 35 L-alanine + 19 L-glutamine + 733 ADP + 35 L-aspartate + 30 L-glycine + 33 L-arginine + 29 L-asparagine + 38 L-serine + 9 L-cysteine + 8 L-histidine + 56 L-isoleucine + 21 L-proline + 25 L-threonine + 2 L-tryptophan + 9 L-tyrosine + 44 L-leucine + 62 L-lysine + 22 L-phenylalanine + 33 L-valine in the cytoplasm. r_YGL171W_subunit_degradation, no gene assigned.
- 503 H2O + 503 ATP + YGL246C_subunit → 503 H+ + 503 phosphate + 34 L-glutamate + 3 L-methionine + 19 L-alanine + 11 L-glutamine + 503 ADP + 24 L-aspartate + 22 L-glycine + 22 L-arginine + 21 L-asparagine + 27 L-serine + 7 L-cysteine + 8 L-histidine + 26 L-isoleucine + 11 L-proline + 20 L-threonine + 4 L-tryptophan + 15 L-tyrosine + 39 L-leucine + 32 L-lysine + 22 L-phenylalanine + 21 L-valine in the cytoplasm. r_YGL246C_subunit_degradation, no gene assigned.
- 273 H2O + 273 ATP + YGR081C_subunit → 273 H+ + 273 phosphate + 13 L-glutamate + 6 L-methionine + 12 L-alanine + 12 L-glutamine + 273 ADP + 16 L-aspartate + 9 L-glycine + 17 L-arginine + 21 L-asparagine + 15 L-serine + L-histidine + 13 L-isoleucine + 7 L-proline + 8 L-threonine + L-tyrosine + 19 L-leucine + 26 L-lysine + 8 L-phenylalanine + 7 L-valine in the cytoplasm. r_YGR081C_subunit_degradation, no gene assigned.
- 1608 H2O + 1608 ATP + YGR090W_subunit → 1608 H+ + 1608 phosphate + 71 L-glutamate + 16 L-methionine + 59 L-alanine + 42 L-glutamine + 1608 ADP + 66 L-aspartate + 53 L-glycine + 39 L-arginine + 80 L-asparagine + 114 L-serine + 11 L-cysteine + 29 L-histidine + 80 L-isoleucine + 57 L-proline + 78 L-threonine + 8 L-tryptophan + 45 L-tyrosine + 141 L-leucine + 108 L-lysine + 79 L-phenylalanine + 62 L-valine in the cytoplasm. r_YGR090W_subunit_degradation, no gene assigned.
- 786 H2O + 786 ATP + YGR103W_subunit → 786 H+ + 786 phosphate + 70 L-glutamate + 11 L-methionine + 37 L-alanine + 26 L-glutamine + 786 ADP + 43 L-aspartate + 20 L-glycine + 26 L-arginine + 30 L-asparagine + 42 L-serine + 4 L-cysteine + 6 L-histidine + 37 L-isoleucine + 25 L-proline + 22 L-threonine + 4 L-tryptophan + 22 L-tyrosine + 52 L-leucine + 75 L-lysine + 22 L-phenylalanine + 32 L-valine in the cytoplasm. r_YGR103W_subunit_degradation, no gene assigned.
- 926 H2O + 926 ATP + YGR128C_subunit → 926 H+ + 926 phosphate + 41 L-glutamate + 7 L-methionine + 24 L-alanine + 30 L-glutamine + 926 ADP + 51 L-aspartate + 32 L-glycine + 16 L-arginine + 51 L-asparagine + 69 L-serine + 11 L-cysteine + 10 L-histidine + 58 L-isoleucine + 27 L-proline + 49 L-threonine + 3 L-tryptophan + 21 L-tyrosine + 90 L-leucine + 53 L-lysine + 39 L-phenylalanine + 32 L-valine in the cytoplasm. r_YGR128C_subunit_degradation, no gene assigned.
- 538 H2O + 538 ATP + YGR159C_subunit → 538 H+ + 538 phosphate + 57 L-glutamate + 5 L-methionine + 24 L-alanine + 7 L-glutamine + 538 ADP + 27 L-aspartate + 42 L-glycine + 24 L-arginine + 17 L-asparagine + 85 L-serine + L-cysteine + 3 L-histidine + 11 L-isoleucine + 13 L-proline + 15 L-threonine + 2 L-tryptophan + 6 L-tyrosine + 10 L-leucine + 38 L-lysine + 16 L-phenylalanine + 12 L-valine in the cytoplasm. r_YGR159C_subunit_degradation, no gene assigned.
- 997 H2O + 997 ATP + YGR245C_subunit → 997 H+ + 997 phosphate + 67 L-glutamate + 24 L-methionine + 55 L-alanine + 33 L-glutamine + 997 ADP + 59 L-aspartate + 47 L-glycine + 46 L-arginine + 36 L-asparagine + 53 L-serine + 8 L-cysteine + 15 L-histidine + 39 L-isoleucine + 19 L-proline + 34 L-threonine + 6 L-tryptophan + 13 L-tyrosine + 73 L-leucine + 76 L-lysine + 24 L-phenylalanine + 41 L-valine in the cytoplasm. r_YGR245C_subunit_degradation, no gene assigned.
- 254 H2O + 254 ATP + YGR251W_subunit → 254 H+ + 254 phosphate + 16 L-glutamate + 6 L-methionine + 13 L-alanine + 9 L-glutamine + 254 ADP + 16 L-aspartate + 11 L-glycine + 10 L-arginine + 8 L-asparagine + 18 L-serine + 4 L-histidine + 7 L-isoleucine + 3 L-proline + 10 L-threonine + L-tryptophan + 2 L-tyrosine + 17 L-leucine + 35 L-lysine + 7 L-phenylalanine + 4 L-valine in the cytoplasm. r_YGR251W_subunit_degradation, no gene assigned.
- 718 H2O + 718 ATP + YGR276C_subunit → 718 H+ + 718 phosphate + 39 L-glutamate + 14 L-methionine + 18 L-alanine + 18 L-glutamine + 718 ADP + 40 L-aspartate + 29 L-glycine + 21 L-arginine + 35 L-asparagine + 35 L-serine + 6 L-cysteine + 15 L-histidine + 40 L-isoleucine + 20 L-proline + 37 L-threonine + 4 L-tryptophan + 11 L-tyrosine + 58 L-leucine + 56 L-lysine + 21 L-phenylalanine + 37 L-valine in the cytoplasm. r_YGR276C_subunit_degradation, no gene assigned.
- 352 H2O + 352 ATP + YGR280C_subunit → 352 H+ + 352 phosphate + 19 L-glutamate + 6 L-methionine + 13 L-alanine + 6 L-glutamine + 352 ADP + 27 L-aspartate + 17 L-glycine + 16 L-arginine + 13 L-asparagine + 20 L-serine + L-cysteine + 9 L-histidine + 11 L-isoleucine + 5 L-proline + 13 L-threonine + 5 L-tryptophan + L-tyrosine + 18 L-leucine + 57 L-lysine + 8 L-phenylalanine + 7 L-valine in the cytoplasm. r_YGR280C_subunit_degradation, no gene assigned.
- 488 H2O + 488 ATP + YHR052W_subunit → 488 H+ + 488 phosphate + 35 L-glutamate + 6 L-methionine + 18 L-alanine + 10 L-glutamine + 488 ADP + 22 L-aspartate + 12 L-glycine + 9 L-arginine + 25 L-asparagine + 36 L-serine + L-cysteine + 5 L-histidine + 26 L-isoleucine + 13 L-proline + 21 L-threonine + 2 L-tryptophan + 8 L-tyrosine + 37 L-leucine + 53 L-lysine + 13 L-phenylalanine + 25 L-valine in the cytoplasm. r_YHR052W_subunit_degradation, no gene assigned.
- 651 H2O + 651 ATP + YHR065C_subunit → 651 H+ + 651 phosphate + 37 L-glutamate + 20 L-methionine + 35 L-alanine + 16 L-glutamine + 651 ADP + 28 L-aspartate + 30 L-glycine + 32 L-arginine + 25 L-asparagine + 36 L-serine + 5 L-cysteine + 6 L-histidine + 35 L-isoleucine + 17 L-proline + 31 L-threonine + L-tryptophan + 10 L-tyrosine + 54 L-leucine + 45 L-lysine + 12 L-phenylalanine + 27 L-valine in the cytoplasm. r_YHR065C_subunit_degradation, no gene assigned.
- 588 H2O + 588 ATP + YHR066W_subunit → 588 H+ + 588 phosphate + 44 L-glutamate + 12 L-methionine + 21 L-alanine + 22 L-glutamine + 588 ADP + 29 L-aspartate + 19 L-glycine + 30 L-arginine + 21 L-asparagine + 37 L-serine + 2 L-cysteine + 12 L-histidine + 23 L-isoleucine + 20 L-proline + 20 L-threonine + 5 L-tyrosine + 39 L-leucine + 55 L-lysine + 13 L-phenylalanine + 30 L-valine in the cytoplasm. r_YHR066W_subunit_degradation, no gene assigned.
- 434 H2O + 434 ATP + YHR085W_subunit → 434 H+ + 434 phosphate + 16 L-glutamate + 5 L-methionine + 16 L-alanine + 19 L-glutamine + 434 ADP + 20 L-aspartate + 16 L-glycine + 16 L-arginine + 14 L-asparagine + 21 L-serine + 5 L-cysteine + 10 L-histidine + 25 L-isoleucine + 10 L-proline + 27 L-threonine + 2 L-tryptophan + 7 L-tyrosine + 38 L-leucine + 36 L-lysine + 11 L-phenylalanine + 21 L-valine in the cytoplasm. r_YHR085W_subunit_degradation, no gene assigned.
- 383 H2O + 383 ATP + YHR088W_subunit → 383 H+ + 383 phosphate + 32 L-glutamate + 5 L-methionine + 6 L-alanine + 12 L-glutamine + 383 ADP + 12 L-aspartate + 13 L-glycine + 23 L-arginine + 22 L-asparagine + 8 L-serine + L-cysteine + 8 L-histidine + 25 L-isoleucine + 12 L-proline + 19 L-threonine + L-tryptophan + 8 L-tyrosine + 24 L-leucine + 32 L-lysine + 18 L-phenylalanine + 15 L-valine in the cytoplasm. r_YHR088W_subunit_degradation, no gene assigned.
- 237 H2O + 237 ATP + YHR148W_subunit → 237 H+ + 237 phosphate + 8 L-glutamate + 7 L-methionine + 6 L-alanine + 9 L-glutamine + 237 ADP + 15 L-aspartate + 5 L-glycine + 17 L-arginine + 9 L-asparagine + 6 L-serine + 2 L-cysteine + 8 L-histidine + 11 L-isoleucine + 6 L-proline + 10 L-threonine + 2 L-tryptophan + 7 L-tyrosine + 20 L-leucine + 18 L-lysine + 5 L-phenylalanine + 13 L-valine in the cytoplasm. r_YHR148W_subunit_degradation, no gene assigned.
- 560 H2O + 560 ATP + YHR169W_subunit → 560 H+ + 560 phosphate + 23 L-glutamate + 14 L-methionine + 39 L-alanine + 23 L-glutamine + 560 ADP + 22 L-aspartate + 23 L-glycine + 29 L-arginine + 12 L-asparagine + 28 L-serine + 4 L-cysteine + 9 L-histidine + 33 L-isoleucine + 18 L-proline + 34 L-threonine + 2 L-tryptophan + 7 L-tyrosine + 39 L-leucine + 32 L-lysine + 13 L-phenylalanine + 28 L-valine in the cytoplasm. r_YHR169W_subunit_degradation, no gene assigned.
- 747 H2O + 747 ATP + YHR196W_subunit → 747 H+ + 747 phosphate + 55 L-glutamate + 8 L-methionine + 22 L-alanine + 24 L-glutamine + 747 ADP + 47 L-aspartate + 20 L-glycine + 11 L-arginine + 39 L-asparagine + 55 L-serine + 6 L-cysteine + 10 L-histidine + 50 L-isoleucine + 16 L-proline + 28 L-threonine + 8 L-tryptophan + 13 L-tyrosine + 55 L-leucine + 55 L-lysine + 17 L-phenylalanine + 37 L-valine in the cytoplasm. r_YHR196W_subunit_degradation, no gene assigned.
- 991 H2O + 991 ATP + YHR197W_subunit → 991 H+ + 991 phosphate + 73 L-glutamate + 12 L-methionine + 28 L-alanine + 26 L-glutamine + 991 ADP + 32 L-aspartate + 28 L-glycine + 24 L-arginine + 43 L-asparagine + 66 L-serine + 9 L-cysteine + 18 L-histidine + 66 L-isoleucine + 34 L-proline + 42 L-threonine + 6 L-tryptophan + 15 L-tyrosine + 99 L-leucine + 59 L-lysine + 37 L-phenylalanine + 47 L-valine in the cytoplasm. r_YHR197W_subunit_degradation, no gene assigned.
- 937 H2O + 937 ATP + YIL091C_subunit → 937 H+ + 937 phosphate + 57 L-glutamate + 10 L-methionine + 23 L-alanine + 31 L-glutamine + 937 ADP + 65 L-aspartate + 36 L-glycine + 47 L-arginine + 37 L-asparagine + 58 L-serine + 3 L-cysteine + 18 L-histidine + 57 L-isoleucine + 25 L-proline + 27 L-threonine + 2 L-tryptophan + 35 L-tyrosine + 51 L-leucine + 63 L-lysine + 36 L-phenylalanine + 41 L-valine in the cytoplasm. r_YIL091C_subunit_degradation, no gene assigned.
- 166 H2O + 166 ATP + YIL148W_subunit → 166 H+ + 166 phosphate + 6 L-glutamate + 2 L-methionine + 5 L-alanine + 7 L-glutamine + 166 ADP + 7 L-aspartate + 7 L-glycine + 10 L-arginine + 5 L-asparagine + 8 L-serine + 5 L-cysteine + 2 L-histidine + 9 L-isoleucine + 6 L-proline + 9 L-threonine + 3 L-tyrosine + 14 L-leucine + 17 L-lysine + 2 L-phenylalanine + 5 L-valine in the cytoplasm. r_YIL148W_subunit_degradation, no gene assigned.
- 473 H2O + 473 ATP + YIR026C_subunit → 473 H+ + 473 phosphate + 24 L-glutamate + 10 L-methionine + 19 L-alanine + 17 L-glutamine + 473 ADP + 20 L-aspartate + 22 L-glycine + 16 L-arginine + 16 L-asparagine + 33 L-serine + 9 L-cysteine + 10 L-histidine + 23 L-isoleucine + 19 L-proline + 12 L-threonine + 4 L-tryptophan + 10 L-tyrosine + 28 L-leucine + 31 L-lysine + 20 L-phenylalanine + 22 L-valine in the cytoplasm. r_YIR026C_subunit_degradation, no gene assigned.
- 865 H2O + 865 ATP + YJL010C_subunit → 865 H+ + 865 phosphate + 62 L-glutamate + 18 L-methionine + 32 L-alanine + 28 L-glutamine + 865 ADP + 37 L-aspartate + 21 L-glycine + 38 L-arginine + 30 L-asparagine + 51 L-serine + 5 L-cysteine + 15 L-histidine + 40 L-isoleucine + 19 L-proline + 35 L-threonine + 7 L-tryptophan + 22 L-tyrosine + 72 L-leucine + 64 L-lysine + 33 L-phenylalanine + 38 L-valine in the cytoplasm. r_YJL010C_subunit_degradation, no gene assigned.